AGORA2 Enterobacter asburiae L1, a genome-scale metabolic model of Enterobacter asburiae L1: subsystems with one or two reactions

Polycyclic aromatic hydrocarbon degradation
1. Salicylate hydroxylase (EC 1.14.13.1) (1H2NPTH)
   1-Hydroxy-2-naphthoate + 2 H+ + NADH + O2 -> 1,2-Naphthalenediol + CO2 + H2O + NAD+  (cytosol)
   Genes: DI57_RS10805
2. salicylate,NADH:oxygen oxidoreductase (1-hydroxylating, decarboxylating) (SALCACD), EC 1.14.13.1
   H+ + NADH + O2 + Salicylic acid, o-Hydroxybenzoic acid -> Catechol + CO2 + H2O + NAD+  (cytosol)
   Genes: DI57_RS10805

Carbon fixation pathways in prokaryotes
1. 3-Hydroxypropionyl-CoA hydro-lyase (3HPCOAHL)
   3-hydroxypropanoyl-CoA(4-) <-> H2O + acryloyl-CoA(4-)  (cytosol)
   Genes: DI57_RS03475 or DI57_RS19515

Aminobenzoate degradation
1. 4-Nitrophenyl phosphate phosphohydrolase (4NTPPH2), EC 3.1.3.1, 3.1.3.2, 3.1.3.41
   4-nitrophenyl phosphate(2-) + H2O -> H+ + phosphate + 4-Hydroxynitrobenzene, p-Nitrophenol  (cytosol)
   Genes: DI57_RS13875
2. Acylamide aminohydrolase (BZAMAH), EC 3.5.1.4
   Benzamide + H2O -> benzoate + Ammonium  (cytosol)
   Genes: DI57_RS12610 or DI57_RS14215

Transport, extracellular
1. Benzamide diffusion extracellular to periplasm (BZAMtex)
   Benzamide [extracellular space] <-> Benzamide [periplasm]

Biosynthesis of siderophore group nonribosomal peptides
1. isochorismatase (ICHORT), EC 3.3.2.1
   H2O + Isochorismate -> 2,3-Dihydro-2,3-dihydroxybenzoate + Pyruvate  (cytosol)
   Genes: DI57_RS12775 or (DI57_RS08360 or DI57_RS13920)
2. 2,3-dihydro-2,3-dihydroxybenzoate dehydrogenase (DHBD), EC 1.3.1.28
   2,3-Dihydro-2,3-dihydroxybenzoate + NAD+ <-> 2,3-Dihydroxybenzoate + H+ + NADH  (cytosol)
   Genes: DI57_RS12770

Nucleotide sugar metabolism
1. Glucose-1-Phosphate Thymidylyltransferase (G1PTT), EC 2.7.7.24
   dTTP + D-Glucose 1-phosphate + H+ -> dTDP-glucose(2-) + Diphosphate  (cytosol)
   Genes: DI57_RS04655
2. DTDPglucose 4, 6-Dehydratase (TDPGDH), EC 4.2.1.46
   dTDP-glucose(2-) -> dTDP-4-dehydro-6-deoxy-alpha-D-glucose(2-) + H2O  (cytosol)
   Genes: DI57_RS04625 or DI57_RS04675 or DI57_RS04600

tRNA Charging
1. glutamyl-tRNA reductase (GLUTRR), EC 1.2.1.70
   L-Glutamyl-tRNA(Glu) + H+ + NADPH -> L-Glutamate 1-semialdehyde + NADP+ + tRNA (Glu)  (cytosol)
   Genes: DI57_RS06125
2. Glutamyl-tRNA synthetase (GLUTRS), EC 6.1.1.17
   ATP + L-glutamate + tRNA (Glu) -> AMP + L-Glutamyl-tRNA(Glu) + Diphosphate  (cytosol)
   Genes: DI57_RS03245

Miscellaneous
1. Carboxylic Acid Dissociation (H2CO3D), EC 4.2.1.1
   CO2 + H2O <-> H+ + Bicarbonate  (cytosol)
   Genes: DI57_RS14660 or DI57_RS09415 or DI57_RS20660

Drug metabolism
1. H+/K+ Gastric/Non-Gastric P-ATPase And ABC ATPase, periplasmatic (HKtpp), EC 3.6.3.10, 3.6.3.12
   ATP [cytosol] + H2O [cytosol] + potassium [periplasm] -> ADP [cytosol] + H+ [periplasm] + potassium [cytosol] + phosphate [cytosol]
2. NAD(P) transhydrogenase, periplasmatic (THD2pp), EC 1.6.1.1
   2 H+ [periplasm] + NADH [cytosol] + NADP+ [cytosol] -> 2 H+ [cytosol] + NAD+ [cytosol] + NADPH [cytosol]

Squalene and cholesterol synthesis
1. Isopentenyl-Diphosphate D-Isomerase (IPDDI), EC 5.3.3.2
   Isopentenyl diphosphate <-> Dimethylallyl diphosphate  (cytosol)
   Genes: DI57_RS00910

Nitrogen metabolism
1. nitric oxide dioxygenase (NODOx), EC 1.14.12.17
   NADH + 2 Nitric oxide + 2 O2 -> H+ + NAD+ + 2 Nitrate  (cytosol)
   Genes: DI57_RS02635
2. nitric oxide dioxygenase (NODOy), EC 1.14.12.17
   NADPH + 2 Nitric oxide + 2 O2 -> H+ + NADP+ + 2 Nitrate  (cytosol)
   Genes: DI57_RS02635

Oxidative phosphorylation
1. Inorganic Diphosphatase (PPA), EC 3.6.1.1
   H2O + Diphosphate -> H+ + 2 phosphate  (cytosol)
   Genes: DI57_RS16175

Lipoate metabolism
1. RE1944 (RE1944C), EC 2.3.1.65
   ATP + Lipoate <-> lipoyl-AMP(1-) + Diphosphate  (cytosol)
   Genes: DI57_RS15285 or DI57_RS15280

Selenoamino acid metabolism
1. Selenophosphate Synthase (SELNPS), EC 2.7.9.3
   ATP + H2O + Selenide -> AMP + phosphate + Selenophosphate  (cytosol)
   Genes: DI57_RS09890